SRR9219873.asm1 (Gibbons-Lab/2021_microbiome_course_data): Polyprenyl Metabolism
Organism: an organism or community that the file does not name
6 reactions and 4 genes.
The model file names no subsystems; reactions are grouped by the subsystem or pathway that their identifiers have in BiGG, VMH, KEGG or MetaCyc, so a group may be only a fragment of its pathway.

reaction | equation | compartment | EC | gene rule | PMID
HMEDS | 2-C-methyl-D-erythritol 2,4-cyclodiphosphate + 2 Reduced ferredoxin → 2 Oxidized ferredoxin + H2O + Hmbpp c | cytosol | - | k141_116_253 | -
HMEDR | 2 H+ + Hmbpp c + NADH → H2O + Isopentenyl diphosphate + NAD+ | cytosol | - | k141_101_205 | -
Decaprenyl synthase | Farnesyl diphosphate + 7 Isopentenyl diphosphate → All trans Decaprenyl diphosphate + 7 Diphosphate | cytosol | 2.5.1.91 | k141_101_344 or k141_109_81 | -
Undecaprenyl-diphosphate synthase | All trans Decaprenyl diphosphate + Isopentenyl diphosphate + H+ → Diphosphate + Undecaprenyl diphosphate | cytosol | - | k141_101_344 | -
IPDPUDCT | Geranylgeranyl diphosphate + 7 Isopentenyl diphosphate + H+ → 7 Diphosphate + Undecaprenyl diphosphate | cytosol | - | k141_101_344 | -
2C-methyl-D-erythritol 2,4 cyclodiphosphate dehydratase | 2-C-methyl-D-erythritol 2,4-cyclodiphosphate + H+ → 1-hydroxy-2-methyl-2-(E)-butenyl 4-diphosphate + H2O | cytosol | - | k141_116_253 | -

Genes: k141_101_344, k141_109_81, k141_101_205, k141_116_253